AGORA2 Escherichia coli KTE80: Arginine and proline metabolism
Organism: Escherichia coli KTE80
46 reactions and 68 genes.

- 1-Pyrroline-4-hydroxy-2-carboxylate + Water + proton <=> 2,5-Dioxopentanoate + Ammonium in the cytosol. 1-Pyrroline-4-hydroxy-2-carboxylate aminohydrolase (decyclizing) (EC 3.5.4.22), encoded by A1UW_RS04835.
- 5-Deoxyadenosine + Water => 5-deoxyribose + Adenine in the cytosol. 5-deoxyadenosine nuclosidase, no gene assigned.
- trans-Aconitate + S-Adenosyl-L-methionine => E-3-carboxy-2-pentenedioate 6-methyl ester + S-Adenosyl-L-homocysteine in the cytosol. Trans-aconitate methyltransferase (EC 2.1.1.144), encoded by A1UW_RS22925 or WP_001286583.1.
- S-Adenosyl-L-methionine + [Myeline basic protein] L-arginine <=> S-Adenosyl-L-homocysteine + proton + [Myeline basic protein] N(omega)-methyl-L-arginine in the cytosol. S-Adenosyl-L-methionine:[myelin-basic-protein]-arginine N-omega methyltransferase, encoded by WP_000096036.1.
- N(2)-acetyl-L-ornithine + 2-Oxoglutarate <=> 2-acetamido-5-oxopentanoate + L-glutamate in the cytosol. acetylornithine transaminase (EC 2.6.1.11), encoded by 1182687.3.4445_7.peg.
- ATP + L-glutamate => ADP + L-Glutamate 5-phosphate in the cytosol. glutamate 5-kinase (EC 2.7.2.11), encoded by 1182687.3.171.peg.
- L-Glutamate 5-phosphate + proton + Nicotinamide adenine dinucleotide phosphate - reduced <=> L-Glutamate 5-semialdehyde + Nicotinamide adenine dinucleotide phosphate + hydrogenphosphate in the cytosol. Glutamate-5-semialdehyde dehydrogenase, reversible (EC 1.2.1.41), encoded by 1182687.3.170.peg.
- N(2)-acetyl-L-ornithine + L-glutamate <=> N-acetyl-L-glutamate(2-) + Ornithine in the cytosol. ornithine transacetylase (EC 2.3.1.35), encoded by 1182687.3.4444_17.peg.
- N-acetyl-L-glutamate(2-) + ATP => N-acetyl-L-gamma-glutamyl phosphate(3-) + ADP in the cytosol. acetylglutamate kinase (EC 2.7.2.8), encoded by (WP_001309895.1 or A1UW_RS09725) or (A1UW_RS09725 or WP_001309895.1).
- 4-Aminobutanoate + L-arginine <=> 4-Guanidinobutanoate + Ornithine in the cytosol. L-Arginine:glycine amidinotransferase, encoded by A1UW_RS06815 or A1UW_RS02560 or A1UW_RS18065 or A1UW_RS09785.
- 4-Guanidinobutanoate + Water <=> 4-Aminobutanoate + Urea in the cytosol. 4-Guanidinobutanoate amidinohydrolase, encoded by A1UW_RS05180 or WP_001309292.1.
- S-Adenosyl-L-methionine + proton => S-Adenosylmethioninamine + Carbon dioxide in the cytosol. Adenosylmethionine Decarboxylase (EC 4.1.1.50), encoded by A1UW_RS06280.
- Allophanate + Water + 3 proton => 2 Carbon dioxide + 2 Ammonium in the cytosol. allophanate hydrolase (EC 3.5.1.54), encoded by A1UW_RS03160 and A1UW_RS03155.
- 4-Guanidinobutanamide + Water => 4-Guanidinobutanoate + Ammonium in the cytosol. amidase (EC 3.5.1.4), encoded by A1UW_RS09285.
- Water + 2-Phenylacetamide => Ammonium + phenylacetate in the cytosol. amidase (EC 3.5.1.4), encoded by A1UW_RS09285.
- Acetamide + Water => Acetate + Ammonium in the cytosol. amidase (EC 3.5.1.4), encoded by A1UW_RS09285.
- Acrylamide + Water => acrylate + Ammonium in the cytosol. amidase (EC 3.5.1.4), encoded by A1UW_RS09285.
- L-arginine + proton => agmatinium(2+) + Carbon dioxide in the cytosol. arginine decarboxylase (EC 4.1.1.19), encoded by A1UW_RS08410 or A1UW_RS15625 or (WP_001295380.1 or WP_000978649.1).
- agmatinium(2+) + Water => Putrescine + Urea in the cytosol. agmatinase (EC 3.5.3.11), encoded by A1UW_RS15635 or WP_000105566.1.
- Putrescine + Spermidine <=> trimethylenediaminium + Homospermidine in the cytosol. Spermidine:putrescine 4-aminobutyltransferase, encoded by A1UW_RS09830 or WP_001309892.1.
- 2 Putrescine <=> Homospermidine + Ammonium in the cytosol. Putrescine:putrescine 4-aminobutyltransferase (ammonia-forming), encoded by A1UW_RS09830 or WP_001309892.1.
- 2-Oxoglutarate + Putrescine => 4-Aminobutanal + L-glutamate in the cytosol. Putrescine Transaminase (EC 2.6.1.29), encoded by A1UW_RS14455 or WP_001309772.1.
- L-arginine <=> D-arginine in the cytosol. Arginine racemase, encoded by A1UW_RS10305 or A1UW_RS18540.
- L-arginine + Succinyl-CoA => Coenzyme A + proton + N2-Succinyl-L-arginine in the cytosol. Arginine succinyltransferase (EC 2.3.1.109), encoded by A1UW_RS21705 or WP_000989429.1.
- 2 Water + 2 proton + N2-Succinyl-L-arginine => Carbon dioxide + 2 Ammonium + N2-Succinyl-L-ornithine in the cytosol. Succinylarginine dihydrolase (EC 2.6.1.69), encoded by WP_000994992.1 or A1UW_RS21715.
- 2-Oxoglutarate + N2-Succinyl-L-ornithine => L-glutamate + N2-Succinyl-L-glutamate 5-semialdehyde in the cytosol. Succinylornithine transaminase (EC 2.6.1.81), encoded by A1UW_RS21700.
- Water + Nicotinamide adenine dinucleotide + N2-Succinyl-L-glutamate 5-semialdehyde => 2 proton + Nicotinamide adenine dinucleotide - reduced + N2-Succinyl-L-glutamate in the cytosol. Succinylglutamic semialdehyde dehydrogenase (EC 1.2.1.71), encoded by A1UW_RS21710.
- Water + N2-Succinyl-L-glutamate => L-glutamate + Succinate in the cytosol. Succinylglutamate desuccinylase (EC 3.5.1.96), encoded by (WP_001564996.1 or A1UW_RS21720) or (A1UW_RS21720 or WP_001564996.1).
- ATP + Carbon dioxide + Ammonium => ADP + Carbamoyl phosphate + 2 proton in the cytosol. Carbamate kinase, encoded by WP_000855391.1 or WP_000661629.1 or A1UW_RS05260 or A1UW_RS04290.
- N(2)-acetyl-L-ornithine + Carbamoyl phosphate => N-Acetyl-L-citrulline + hydrogenphosphate in the cytosol. N-acetylornithine carbamoyltransferase (EC 2.1.3.9), encoded by WP_000087308.1 or A1UW_RS15650 or A1UW_RS18060 or WP_000098614.1.
- creatinine + Water + proton <=> N-Methylhydantoin + Ammonium in the cytosol. Creatinine iminohydrolase, encoded by WP_001176295.1 or A1UW_RS23895.
- 2-Oxoglutarate + erythro-4-hydroxy-L-glutamate(1-) => 4-hydroxy-2-oxoglutarate(2-) + L-glutamate in the cytosol. L-Erythro-4-Hydroxyglutamate:2-Oxoglutarate Aminotransferase (EC 2.6.1.1), encoded by A1UW_RS02025 or WP_000462687.1.
- 4-hydroxy-2-oxoglutarate(2-) <=> glyoxylate + Pyruvate in the cytosol. 2-dehydro-3-deoxy-phosphogluconate aldolase (EC 4.1.2.14), encoded by (A1UW_RS21190 and A1UW_RS21190) or A1UW_RS21190.
- gamma-glutamyl-gamma-butyraldehyde + Water + Nicotinamide adenine dinucleotide phosphate <=> gamma-glutamyl-gamma aminobutyric acid + 2 proton + Nicotinamide adenine dinucleotide phosphate - reduced in the cytosol. gamma-glutamyl-gamma aminobutyric acid dehydrogenase (EC 1.2.1.-), encoded by A1UW_RS23775 or (WP_000799946.1 or WP_001289182.1 or A1UW_RS12800).
- gamma-glutamyl-gamma-butyraldehyde + Water + Nicotinamide adenine dinucleotide <=> gamma-glutamyl-gamma aminobutyric acid + 2 proton + Nicotinamide adenine dinucleotide - reduced in the cytosol. Gamma-glutamyl-gamma aminobutyric acid dehydrogenase, NAD (EC 1.2.1.-), encoded by A1UW_RS23775 or (WP_001289182.1 or WP_000799946.1 or A1UW_RS12800).
- 5-Methylthioadenosine + Water => 5-Methylthio-D-ribose + Adenine in the cytosol. methylthioadenosine nucleosidase (EC 3.2.2.16), encoded by A1UW_RS06085 and A1UW_RS06085.
- 5-Methylthio-D-ribose + ATP => 5-Methylthio-5-deoxy-D-ribose 1-phosphate + ADP + proton in the cytosol. 5-methylthioribose kinase (EC 2.7.1.100), encoded by A1UW_RS07470 or WP_000132327.1.
- 5-Methylthio-5-deoxy-D-ribose 1-phosphate <=> 5-Methylthio-5-deoxy-D-ribulose 1-phosphate in the cytosol. 5-Methylthioribose-1-Phosphate Isomerase (EC 5.3.1.23), encoded by WP_001022014.1 or A1UW_RS07465.
- Nicotinamide adenine dinucleotide phosphate + L-proline <=> 1-Pyrroline-5-carboxylate + 2 proton + Nicotinamide adenine dinucleotide phosphate - reduced in the cytosol. L-ProlineNADP+ 5-oxidoreductase (EC 1.5.1.2), encoded by WP_001304841.1 or A1UW_RS04975.
- Nicotinamide adenine dinucleotide + L-proline => 1-Pyrroline-5-carboxylate + 2 proton + Nicotinamide adenine dinucleotide - reduced in the cytosol. L-ProlineNAD+ 5-Oxidoreductase (EC 1.5.1.2, 1.5.99.8), encoded by WP_001304841.1 or A1UW_RS04975.
- Flavin adenine dinucleotide oxidized + L-proline => 1-Pyrroline-5-carboxylate + Flavin adenine dinucleotide reduced + proton in the cytosol. Proline Dehydrogenase (EC 1.5.-.-, 1.5.99.8), encoded by A1UW_RS01660.
- trans-4-hydroxy-L-proline + Flavin adenine dinucleotide oxidized <=> L-1-Pyrroline-3-hydroxy-5-carboxylate + Flavin adenine dinucleotide reduced + proton in the cytosol. Proline dehydrogenase (trans-4-Hydroxy-L-proline) (EC 1.5.99.8), encoded by A1UW_RS01660.
- Glutathionylspermidine + Water => Reduced glutathione + Spermidine in the cytosol. Glutathionylspermidine amidase (EC 3.5.1.78), encoded by A1UW_RS14845.
- ATP + Reduced glutathione + Spermidine => ADP + Glutathionylspermidine + proton + hydrogenphosphate in the cytosol. Glutathionylspermidine synthetase (EC 6.3.1.8), encoded by A1UW_RS14845.
- Acetyl-CoA + Spermidine => N(1)-acetylspermidinium(2+) + Coenzyme A + proton in the cytosol. Spermidine acetyltransferase (EC 2.3.1.57), encoded by WP_001138584.1 or A1UW_RS22535.
- Acetyl-CoA + Spermidine => Coenzyme A + proton + N(8)-acetylspermidinium(2+) in the cytosol. Spermidine acetyltransferase (N8) (EC 2.3.1.57, 2.6.1.29), encoded by WP_001138584.1 or A1UW_RS22535.

Genes: A1UW_RS04835, A1UW_RS05180, WP_001309292.1, WP_001309895.1, A1UW_RS09725, WP_000087308.1, A1UW_RS15650, A1UW_RS18060, WP_000098614.1, A1UW_RS22925, WP_001286583.1, 1182687.3.4445_7.peg, A1UW_RS06280, A1UW_RS15635, WP_000105566.1, A1UW_RS03160, A1UW_RS03155, A1UW_RS09285, A1UW_RS06815, A1UW_RS02560, A1UW_RS18065, A1UW_RS09785, A1UW_RS08410, A1UW_RS15625, WP_001295380.1, WP_000978649.1, A1UW_RS10305, A1UW_RS18540, A1UW_RS21705, WP_000989429.1, WP_000855391.1, WP_000661629.1, A1UW_RS05260, A1UW_RS04290, WP_001176295.1, A1UW_RS23895, A1UW_RS21190, A1UW_RS02025, WP_000462687.1, 1182687.3.170.peg, A1UW_RS23775, WP_000799946.1, WP_001289182.1, A1UW_RS12800, 1182687.3.171.peg, A1UW_RS14845, WP_000096036.1, A1UW_RS06085, WP_001022014.1, A1UW_RS07465, A1UW_RS07470, WP_000132327.1, 1182687.3.4444_17.peg, WP_001304841.1, A1UW_RS04975, A1UW_RS01660, A1UW_RS09830, WP_001309892.1, A1UW_RS14455, WP_001309772.1, WP_000994992.1, A1UW_RS21715, WP_001564996.1, A1UW_RS21720, A1UW_RS21710, A1UW_RS21700, WP_001138584.1, A1UW_RS22535